Carnitine O-palmitoyltransferase 1, muscle isoform (gene CPT1B, UniProt Q92523, HMDBP00308, locus 22q13.33); also called CPT I, CPT1-M, CPTI-M, Carnitine O-palmitoyltransferase I, muscle isoform, Carnitine palmitoyltransferase 1B, Carnitine palmitoyltransferase I-like protein (part 3 of 26)

Organism: Homo sapiens

Associated metabolites:
TG(15:0/20:3(5Z,8Z,11Z)/15:0); TG(15:0/20:3(5Z,8Z,11Z)/16:0); TG(15:0/20:3(5Z,8Z,11Z)/18:0); TG(15:0/20:3(5Z,8Z,11Z)/20:0); TG(15:0/20:3(5Z,8Z,11Z)/22:0); TG(15:0/20:3(5Z,8Z,11Z)/24:0); TG(15:0/20:3(5Z,8Z,11Z)/14:1(9Z)); TG(15:0/20:3(5Z,8Z,11Z)/16:1(9Z)); TG(15:0/20:3(5Z,8Z,11Z)/18:1(11Z)); TG(15:0/20:3(5Z,8Z,11Z)/18:1(9Z)); TG(15:0/20:3(5Z,8Z,11Z)/20:1(11Z)); TG(15:0/20:3(5Z,8Z,11Z)/20:3(5Z,8Z,11Z)); TG(15:0/20:3(5Z,8Z,11Z)/22:1(13Z)); TG(15:0/20:3(5Z,8Z,11Z)/24:1(15Z)); TG(15:0/20:3(5Z,8Z,11Z)/18:2(9Z,12Z)); TG(15:0/20:3(5Z,8Z,11Z)/18:3(6Z,9Z,12Z)); TG(15:0/20:3(5Z,8Z,11Z)/20:2n6); TG(15:0/20:3(5Z,8Z,11Z)/20:3n6); TG(15:0/20:3(5Z,8Z,11Z)/20:4(5Z,8Z,11Z,14Z)); TG(15:0/20:3(5Z,8Z,11Z)/22:2(13Z,16Z)); TG(15:0/20:3(5Z,8Z,11Z)/22:4(7Z,10Z,13Z,16Z)); TG(15:0/20:3(5Z,8Z,11Z)/22:5(4Z,7Z,10Z,13Z,16Z)); TG(15:0/20:3(5Z,8Z,11Z)/18:3(9Z,12Z,15Z)); TG(15:0/20:3(5Z,8Z,11Z)/18:4(6Z,9Z,12Z,15Z)); TG(15:0/20:3(5Z,8Z,11Z)/20:4(8Z,11Z,14Z,17Z)); TG(15:0/20:3(5Z,8Z,11Z)/20:5(5Z,8Z,11Z,14Z,17Z)); TG(15:0/20:3(5Z,8Z,11Z)/22:5(7Z,10Z,13Z,16Z,19Z)); TG(15:0/20:3(5Z,8Z,11Z)/22:6(4Z,7Z,10Z,13Z,16Z,19Z)); TG(15:0/20:3(5Z,8Z,11Z)/O-18:0); TG(15:0/22:1(13Z)/15:0); TG(15:0/22:1(13Z)/16:0); TG(15:0/22:1(13Z)/18:0); TG(15:0/22:1(13Z)/20:0); TG(15:0/22:1(13Z)/22:0); TG(15:0/22:1(13Z)/24:0); TG(15:0/22:1(13Z)/14:1(9Z)); TG(15:0/22:1(13Z)/16:1(9Z)); TG(15:0/22:1(13Z)/18:1(11Z)); TG(15:0/22:1(13Z)/18:1(9Z)); TG(15:0/22:1(13Z)/20:1(11Z)); TG(15:0/22:1(13Z)/20:3(5Z,8Z,11Z)); TG(15:0/22:1(13Z)/22:1(13Z)); TG(15:0/22:1(13Z)/24:1(15Z)); TG(15:0/22:1(13Z)/18:2(9Z,12Z)); TG(15:0/22:1(13Z)/18:3(6Z,9Z,12Z)); TG(15:0/22:1(13Z)/20:2n6); TG(15:0/22:1(13Z)/20:3n6); TG(15:0/22:1(13Z)/20:4(5Z,8Z,11Z,14Z)); TG(15:0/22:1(13Z)/22:2(13Z,16Z)); TG(15:0/22:1(13Z)/22:4(7Z,10Z,13Z,16Z)); TG(15:0/22:1(13Z)/22:5(4Z,7Z,10Z,13Z,16Z)); TG(15:0/22:1(13Z)/18:3(9Z,12Z,15Z)); TG(15:0/22:1(13Z)/18:4(6Z,9Z,12Z,15Z)); TG(15:0/22:1(13Z)/20:4(8Z,11Z,14Z,17Z)); TG(15:0/22:1(13Z)/20:5(5Z,8Z,11Z,14Z,17Z)); TG(15:0/22:1(13Z)/22:5(7Z,10Z,13Z,16Z,19Z)); TG(15:0/22:1(13Z)/22:6(4Z,7Z,10Z,13Z,16Z,19Z)); TG(15:0/22:1(13Z)/O-18:0); TG(15:0/24:1(15Z)/15:0); TG(15:0/24:1(15Z)/16:0); TG(15:0/24:1(15Z)/18:0); TG(15:0/24:1(15Z)/20:0); TG(15:0/24:1(15Z)/22:0); TG(15:0/24:1(15Z)/24:0); TG(15:0/24:1(15Z)/14:1(9Z)); TG(15:0/24:1(15Z)/16:1(9Z)); TG(15:0/24:1(15Z)/18:1(11Z)); TG(15:0/24:1(15Z)/18:1(9Z)); TG(15:0/24:1(15Z)/20:1(11Z)); TG(15:0/24:1(15Z)/20:3(5Z,8Z,11Z)); TG(15:0/24:1(15Z)/22:1(13Z)); TG(15:0/24:1(15Z)/24:1(15Z)); TG(15:0/24:1(15Z)/18:2(9Z,12Z)); TG(15:0/24:1(15Z)/18:3(6Z,9Z,12Z)); TG(15:0/24:1(15Z)/20:2n6); TG(15:0/24:1(15Z)/20:3n6); TG(15:0/24:1(15Z)/20:4(5Z,8Z,11Z,14Z)); TG(15:0/24:1(15Z)/22:2(13Z,16Z)); TG(15:0/24:1(15Z)/22:4(7Z,10Z,13Z,16Z)); TG(15:0/24:1(15Z)/22:5(4Z,7Z,10Z,13Z,16Z)); TG(15:0/24:1(15Z)/18:3(9Z,12Z,15Z)); TG(15:0/24:1(15Z)/18:4(6Z,9Z,12Z,15Z)); TG(15:0/24:1(15Z)/20:4(8Z,11Z,14Z,17Z)); TG(15:0/24:1(15Z)/20:5(5Z,8Z,11Z,14Z,17Z)); TG(15:0/24:1(15Z)/22:5(7Z,10Z,13Z,16Z,19Z)); TG(15:0/24:1(15Z)/22:6(4Z,7Z,10Z,13Z,16Z,19Z)); TG(15:0/24:1(15Z)/O-18:0); TG(15:0/18:2(9Z,12Z)/15:0); TG(15:0/18:2(9Z,12Z)/18:0); TG(15:0/18:2(9Z,12Z)/20:0); TG(15:0/18:2(9Z,12Z)/22:0); TG(15:0/18:2(9Z,12Z)/24:0); TG(15:0/18:2(9Z,12Z)/14:1(9Z)); TG(15:0/18:2(9Z,12Z)/16:1(9Z)); TG(15:0/18:2(9Z,12Z)/18:1(11Z)); TG(15:0/18:2(9Z,12Z)/18:1(9Z)); TG(15:0/18:2(9Z,12Z)/20:1(11Z)); TG(15:0/18:2(9Z,12Z)/20:3(5Z,8Z,11Z)); TG(15:0/18:2(9Z,12Z)/22:1(13Z)); TG(15:0/18:2(9Z,12Z)/24:1(15Z)); TG(15:0/18:2(9Z,12Z)/18:3(6Z,9Z,12Z)); TG(15:0/18:2(9Z,12Z)/20:2n6); TG(15:0/18:2(9Z,12Z)/20:3n6); TG(15:0/18:2(9Z,12Z)/20:4(5Z,8Z,11Z,14Z)); TG(15:0/18:2(9Z,12Z)/22:2(13Z,16Z)); TG(15:0/18:2(9Z,12Z)/22:4(7Z,10Z,13Z,16Z)); TG(15:0/18:2(9Z,12Z)/22:5(4Z,7Z,10Z,13Z,16Z)); TG(15:0/18:2(9Z,12Z)/18:3(9Z,12Z,15Z)); TG(15:0/18:2(9Z,12Z)/18:4(6Z,9Z,12Z,15Z)); TG(15:0/18:2(9Z,12Z)/20:4(8Z,11Z,14Z,17Z)); TG(15:0/18:2(9Z,12Z)/20:5(5Z,8Z,11Z,14Z,17Z)); TG(15:0/18:2(9Z,12Z)/22:5(7Z,10Z,13Z,16Z,19Z)); TG(15:0/18:2(9Z,12Z)/22:6(4Z,7Z,10Z,13Z,16Z,19Z)); TG(15:0/18:2(9Z,12Z)/O-18:0); TG(15:0/18:3(6Z,9Z,12Z)/15:0); TG(15:0/18:3(6Z,9Z,12Z)/16:0); TG(15:0/18:3(6Z,9Z,12Z)/18:0); TG(15:0/18:3(6Z,9Z,12Z)/20:0); TG(15:0/18:3(6Z,9Z,12Z)/22:0); TG(15:0/18:3(6Z,9Z,12Z)/24:0); TG(15:0/18:3(6Z,9Z,12Z)/14:1(9Z)); TG(15:0/18:3(6Z,9Z,12Z)/16:1(9Z)); TG(15:0/18:3(6Z,9Z,12Z)/18:1(11Z)); TG(15:0/18:3(6Z,9Z,12Z)/18:1(9Z)); TG(15:0/18:3(6Z,9Z,12Z)/20:1(11Z)); TG(15:0/18:3(6Z,9Z,12Z)/20:3(5Z,8Z,11Z)); TG(15:0/18:3(6Z,9Z,12Z)/22:1(13Z)); TG(15:0/18:3(6Z,9Z,12Z)/24:1(15Z)); TG(15:0/18:3(6Z,9Z,12Z)/18:2(9Z,12Z)); TG(15:0/18:3(6Z,9Z,12Z)/18:3(6Z,9Z,12Z)); TG(15:0/18:3(6Z,9Z,12Z)/20:2n6); TG(15:0/18:3(6Z,9Z,12Z)/20:3n6); TG(15:0/18:3(6Z,9Z,12Z)/20:4(5Z,8Z,11Z,14Z)); TG(15:0/18:3(6Z,9Z,12Z)/22:2(13Z,16Z)); TG(15:0/18:3(6Z,9Z,12Z)/22:4(7Z,10Z,13Z,16Z)); TG(15:0/18:3(6Z,9Z,12Z)/22:5(4Z,7Z,10Z,13Z,16Z)); TG(15:0/18:3(6Z,9Z,12Z)/18:3(9Z,12Z,15Z)); TG(15:0/18:3(6Z,9Z,12Z)/18:4(6Z,9Z,12Z,15Z)); TG(15:0/18:3(6Z,9Z,12Z)/20:4(8Z,11Z,14Z,17Z)); TG(15:0/18:3(6Z,9Z,12Z)/20:5(5Z,8Z,11Z,14Z,17Z)); TG(15:0/18:3(6Z,9Z,12Z)/22:5(7Z,10Z,13Z,16Z,19Z)); TG(15:0/18:3(6Z,9Z,12Z)/22:6(4Z,7Z,10Z,13Z,16Z,19Z)); TG(15:0/18:3(6Z,9Z,12Z)/O-18:0); TG(15:0/20:2n6/15:0); TG(15:0/20:2n6/16:0); TG(15:0/20:2n6/18:0); TG(15:0/20:2n6/20:0); TG(15:0/20:2n6/22:0); TG(15:0/20:2n6/24:0); TG(15:0/20:2n6/14:1(9Z)); TG(15:0/20:2n6/16:1(9Z)); TG(15:0/20:2n6/18:1(11Z)); TG(15:0/20:2n6/18:1(9Z)); TG(15:0/20:2n6/20:1(11Z)); TG(15:0/20:2n6/20:3(5Z,8Z,11Z)); TG(15:0/20:2n6/22:1(13Z)); TG(15:0/20:2n6/24:1(15Z)); TG(15:0/20:2n6/18:2(9Z,12Z)); TG(15:0/20:2n6/18:3(6Z,9Z,12Z)); TG(15:0/20:2n6/20:2n6); TG(15:0/20:2n6/20:3n6); TG(15:0/20:2n6/20:4(5Z,8Z,11Z,14Z)); TG(15:0/20:2n6/22:2(13Z,16Z)); TG(15:0/20:2n6/22:4(7Z,10Z,13Z,16Z)); TG(15:0/20:2n6/22:5(4Z,7Z,10Z,13Z,16Z)); TG(15:0/20:2n6/18:3(9Z,12Z,15Z)); TG(15:0/20:2n6/18:4(6Z,9Z,12Z,15Z)); TG(15:0/20:2n6/20:4(8Z,11Z,14Z,17Z)); TG(15:0/20:2n6/20:5(5Z,8Z,11Z,14Z,17Z)); TG(15:0/20:2n6/22:5(7Z,10Z,13Z,16Z,19Z)); TG(15:0/20:2n6/22:6(4Z,7Z,10Z,13Z,16Z,19Z)); TG(15:0/20:2n6/O-18:0); TG(15:0/20:3n6/15:0); TG(15:0/20:3n6/16:0); TG(15:0/20:3n6/18:0); TG(15:0/20:3n6/20:0); TG(15:0/20:3n6/22:0); TG(15:0/20:3n6/24:0); TG(15:0/20:3n6/14:1(9Z)); TG(15:0/20:3n6/16:1(9Z)); TG(15:0/20:3n6/18:1(11Z)); TG(15:0/20:3n6/18:1(9Z)); TG(15:0/20:3n6/20:1(11Z)); TG(15:0/20:3n6/20:3(5Z,8Z,11Z)); TG(15:0/20:3n6/22:1(13Z)); TG(15:0/20:3n6/24:1(15Z)); TG(15:0/20:3n6/18:2(9Z,12Z)); TG(15:0/20:3n6/18:3(6Z,9Z,12Z)); TG(15:0/20:3n6/20:2n6); TG(15:0/20:3n6/20:3n6); TG(15:0/20:3n6/20:4(5Z,8Z,11Z,14Z)); TG(15:0/20:3n6/22:2(13Z,16Z)); TG(15:0/20:3n6/22:4(7Z,10Z,13Z,16Z)); TG(15:0/20:3n6/22:5(4Z,7Z,10Z,13Z,16Z)); TG(15:0/20:3n6/18:3(9Z,12Z,15Z)); TG(15:0/20:3n6/18:4(6Z,9Z,12Z,15Z)); TG(15:0/20:3n6/20:4(8Z,11Z,14Z,17Z)); TG(15:0/20:3n6/20:5(5Z,8Z,11Z,14Z,17Z)); TG(15:0/20:3n6/22:5(7Z,10Z,13Z,16Z,19Z)); TG(15:0/20:3n6/22:6(4Z,7Z,10Z,13Z,16Z,19Z)); TG(15:0/20:3n6/O-18:0); TG(15:0/20:4(5Z,8Z,11Z,14Z)/15:0); TG(15:0/20:4(5Z,8Z,11Z,14Z)/16:0); TG(15:0/20:4(5Z,8Z,11Z,14Z)/18:0); TG(15:0/20:4(5Z,8Z,11Z,14Z)/20:0); TG(15:0/20:4(5Z,8Z,11Z,14Z)/22:0); TG(15:0/20:4(5Z,8Z,11Z,14Z)/24:0); TG(15:0/20:4(5Z,8Z,11Z,14Z)/14:1(9Z)); TG(15:0/20:4(5Z,8Z,11Z,14Z)/16:1(9Z)); TG(15:0/20:4(5Z,8Z,11Z,14Z)/18:1(11Z)); TG(15:0/20:4(5Z,8Z,11Z,14Z)/18:1(9Z)); TG(15:0/20:4(5Z,8Z,11Z,14Z)/20:1(11Z)); TG(15:0/20:4(5Z,8Z,11Z,14Z)/20:3(5Z,8Z,11Z)); TG(15:0/20:4(5Z,8Z,11Z,14Z)/22:1(13Z)); TG(15:0/20:4(5Z,8Z,11Z,14Z)/24:1(15Z)); TG(15:0/20:4(5Z,8Z,11Z,14Z)/18:2(9Z,12Z)); TG(15:0/20:4(5Z,8Z,11Z,14Z)/18:3(6Z,9Z,12Z)); TG(15:0/20:4(5Z,8Z,11Z,14Z)/20:2n6); TG(15:0/20:4(5Z,8Z,11Z,14Z)/20:3n6); TG(15:0/20:4(5Z,8Z,11Z,14Z)/20:4(5Z,8Z,11Z,14Z)); TG(15:0/20:4(5Z,8Z,11Z,14Z)/22:2(13Z,16Z)); TG(15:0/20:4(5Z,8Z,11Z,14Z)/22:4(7Z,10Z,13Z,16Z)); TG(15:0/20:4(5Z,8Z,11Z,14Z)/22:5(4Z,7Z,10Z,13Z,16Z)); TG(15:0/20:4(5Z,8Z,11Z,14Z)/18:3(9Z,12Z,15Z)); TG(15:0/20:4(5Z,8Z,11Z,14Z)/18:4(6Z,9Z,12Z,15Z)); TG(15:0/20:4(5Z,8Z,11Z,14Z)/20:4(8Z,11Z,14Z,17Z)); TG(15:0/20:4(5Z,8Z,11Z,14Z)/20:5(5Z,8Z,11Z,14Z,17Z)); TG(15:0/20:4(5Z,8Z,11Z,14Z)/22:5(7Z,10Z,13Z,16Z,19Z)); TG(15:0/20:4(5Z,8Z,11Z,14Z)/22:6(4Z,7Z,10Z,13Z,16Z,19Z)); TG(15:0/20:4(5Z,8Z,11Z,14Z)/O-18:0); TG(15:0/22:2(13Z,16Z)/15:0); TG(15:0/22:2(13Z,16Z)/16:0); TG(15:0/22:2(13Z,16Z)/18:0); TG(15:0/22:2(13Z,16Z)/20:0); TG(15:0/22:2(13Z,16Z)/22:0); TG(15:0/22:2(13Z,16Z)/24:0); TG(15:0/22:2(13Z,16Z)/14:1(9Z)); TG(15:0/22:2(13Z,16Z)/16:1(9Z)); TG(15:0/22:2(13Z,16Z)/18:1(11Z)); TG(15:0/22:2(13Z,16Z)/18:1(9Z)); TG(15:0/22:2(13Z,16Z)/20:1(11Z)); TG(15:0/22:2(13Z,16Z)/20:3(5Z,8Z,11Z)); TG(15:0/22:2(13Z,16Z)/22:1(13Z)); TG(15:0/22:2(13Z,16Z)/24:1(15Z)); TG(15:0/22:2(13Z,16Z)/18:2(9Z,12Z)); TG(15:0/22:2(13Z,16Z)/18:3(6Z,9Z,12Z)); TG(15:0/22:2(13Z,16Z)/20:2n6); TG(15:0/22:2(13Z,16Z)/20:3n6); TG(15:0/22:2(13Z,16Z)/20:4(5Z,8Z,11Z,14Z)); TG(15:0/22:2(13Z,16Z)/22:2(13Z,16Z)); TG(15:0/22:2(13Z,16Z)/22:4(7Z,10Z,13Z,16Z)); TG(15:0/22:2(13Z,16Z)/22:5(4Z,7Z,10Z,13Z,16Z)); TG(15:0/22:2(13Z,16Z)/18:3(9Z,12Z,15Z)); TG(15:0/22:2(13Z,16Z)/18:4(6Z,9Z,12Z,15Z)); TG(15:0/22:2(13Z,16Z)/20:4(8Z,11Z,14Z,17Z)); TG(15:0/22:2(13Z,16Z)/20:5(5Z,8Z,11Z,14Z,17Z)); TG(15:0/22:2(13Z,16Z)/22:5(7Z,10Z,13Z,16Z,19Z)); TG(15:0/22:2(13Z,16Z)/22:6(4Z,7Z,10Z,13Z,16Z,19Z)); TG(15:0/22:2(13Z,16Z)/O-18:0); TG(15:0/22:4(7Z,10Z,13Z,16Z)/15:0); TG(15:0/22:4(7Z,10Z,13Z,16Z)/16:0); TG(15:0/22:4(7Z,10Z,13Z,16Z)/18:0); TG(15:0/22:4(7Z,10Z,13Z,16Z)/20:0); TG(15:0/22:4(7Z,10Z,13Z,16Z)/22:0); TG(15:0/22:4(7Z,10Z,13Z,16Z)/24:0); TG(15:0/22:4(7Z,10Z,13Z,16Z)/14:1(9Z)); TG(15:0/22:4(7Z,10Z,13Z,16Z)/16:1(9Z)); TG(15:0/22:4(7Z,10Z,13Z,16Z)/18:1(11Z)); TG(15:0/22:4(7Z,10Z,13Z,16Z)/18:1(9Z)); TG(15:0/22:4(7Z,10Z,13Z,16Z)/20:1(11Z)); TG(15:0/22:4(7Z,10Z,13Z,16Z)/20:3(5Z,8Z,11Z)); TG(15:0/22:4(7Z,10Z,13Z,16Z)/22:1(13Z)); TG(15:0/22:4(7Z,10Z,13Z,16Z)/24:1(15Z)); TG(15:0/22:4(7Z,10Z,13Z,16Z)/18:2(9Z,12Z)); TG(15:0/22:4(7Z,10Z,13Z,16Z)/18:3(6Z,9Z,12Z)); TG(15:0/22:4(7Z,10Z,13Z,16Z)/20:2n6); TG(15:0/22:4(7Z,10Z,13Z,16Z)/20:3n6); TG(15:0/22:4(7Z,10Z,13Z,16Z)/20:4(5Z,8Z,11Z,14Z)); TG(15:0/22:4(7Z,10Z,13Z,16Z)/22:2(13Z,16Z)); TG(15:0/22:4(7Z,10Z,13Z,16Z)/22:4(7Z,10Z,13Z,16Z)); TG(15:0/22:4(7Z,10Z,13Z,16Z)/22:5(4Z,7Z,10Z,13Z,16Z)); TG(15:0/22:4(7Z,10Z,13Z,16Z)/18:3(9Z,12Z,15Z)); TG(15:0/22:4(7Z,10Z,13Z,16Z)/18:4(6Z,9Z,12Z,15Z)); TG(15:0/22:4(7Z,10Z,13Z,16Z)/20:4(8Z,11Z,14Z,17Z)); TG(15:0/22:4(7Z,10Z,13Z,16Z)/20:5(5Z,8Z,11Z,14Z,17Z)); TG(15:0/22:4(7Z,10Z,13Z,16Z)/22:5(7Z,10Z,13Z,16Z,19Z)); TG(15:0/22:4(7Z,10Z,13Z,16Z)/22:6(4Z,7Z,10Z,13Z,16Z,19Z)); TG(15:0/22:4(7Z,10Z,13Z,16Z)/O-18:0); TG(15:0/22:5(4Z,7Z,10Z,13Z,16Z)/15:0); TG(15:0/22:5(4Z,7Z,10Z,13Z,16Z)/16:0); TG(15:0/22:5(4Z,7Z,10Z,13Z,16Z)/18:0); TG(15:0/22:5(4Z,7Z,10Z,13Z,16Z)/20:0); TG(15:0/22:5(4Z,7Z,10Z,13Z,16Z)/22:0); TG(15:0/22:5(4Z,7Z,10Z,13Z,16Z)/24:0); TG(15:0/22:5(4Z,7Z,10Z,13Z,16Z)/14:1(9Z)); TG(15:0/22:5(4Z,7Z,10Z,13Z,16Z)/16:1(9Z)); TG(15:0/22:5(4Z,7Z,10Z,13Z,16Z)/18:1(11Z)); TG(15:0/22:5(4Z,7Z,10Z,13Z,16Z)/18:1(9Z)); TG(15:0/22:5(4Z,7Z,10Z,13Z,16Z)/20:1(11Z)); TG(15:0/22:5(4Z,7Z,10Z,13Z,16Z)/20:3(5Z,8Z,11Z)); TG(15:0/22:5(4Z,7Z,10Z,13Z,16Z)/22:1(13Z)); TG(15:0/22:5(4Z,7Z,10Z,13Z,16Z)/24:1(15Z)); TG(15:0/22:5(4Z,7Z,10Z,13Z,16Z)/18:2(9Z,12Z)); TG(15:0/22:5(4Z,7Z,10Z,13Z,16Z)/18:3(6Z,9Z,12Z)); TG(15:0/22:5(4Z,7Z,10Z,13Z,16Z)/20:2n6); TG(15:0/22:5(4Z,7Z,10Z,13Z,16Z)/20:3n6); TG(15:0/22:5(4Z,7Z,10Z,13Z,16Z)/20:4(5Z,8Z,11Z,14Z)); TG(15:0/22:5(4Z,7Z,10Z,13Z,16Z)/22:2(13Z,16Z)); TG(15:0/22:5(4Z,7Z,10Z,13Z,16Z)/22:4(7Z,10Z,13Z,16Z)); TG(15:0/22:5(4Z,7Z,10Z,13Z,16Z)/22:5(4Z,7Z,10Z,13Z,16Z)); TG(15:0/22:5(4Z,7Z,10Z,13Z,16Z)/18:3(9Z,12Z,15Z)); TG(15:0/22:5(4Z,7Z,10Z,13Z,16Z)/18:4(6Z,9Z,12Z,15Z)); TG(15:0/22:5(4Z,7Z,10Z,13Z,16Z)/20:4(8Z,11Z,14Z,17Z)); TG(15:0/22:5(4Z,7Z,10Z,13Z,16Z)/20:5(5Z,8Z,11Z,14Z,17Z)); TG(15:0/22:5(4Z,7Z,10Z,13Z,16Z)/22:5(7Z,10Z,13Z,16Z,19Z)); TG(15:0/22:5(4Z,7Z,10Z,13Z,16Z)/22:6(4Z,7Z,10Z,13Z,16Z,19Z)); TG(15:0/22:5(4Z,7Z,10Z,13Z,16Z)/O-18:0); TG(15:0/18:3(9Z,12Z,15Z)/15:0); TG(15:0/18:3(9Z,12Z,15Z)/16:0); TG(15:0/18:3(9Z,12Z,15Z)/18:0); TG(15:0/18:3(9Z,12Z,15Z)/20:0); TG(15:0/18:3(9Z,12Z,15Z)/22:0); TG(15:0/18:3(9Z,12Z,15Z)/24:0); TG(15:0/18:3(9Z,12Z,15Z)/14:1(9Z)); TG(15:0/18:3(9Z,12Z,15Z)/16:1(9Z)); TG(15:0/18:3(9Z,12Z,15Z)/18:1(11Z)); TG(15:0/18:3(9Z,12Z,15Z)/18:1(9Z)); TG(15:0/18:3(9Z,12Z,15Z)/20:1(11Z)); TG(15:0/18:3(9Z,12Z,15Z)/20:3(5Z,8Z,11Z)); TG(15:0/18:3(9Z,12Z,15Z)/22:1(13Z)); TG(15:0/18:3(9Z,12Z,15Z)/24:1(15Z)); TG(15:0/18:3(9Z,12Z,15Z)/18:2(9Z,12Z)); TG(15:0/18:3(9Z,12Z,15Z)/18:3(6Z,9Z,12Z)); TG(15:0/18:3(9Z,12Z,15Z)/20:2n6); TG(15:0/18:3(9Z,12Z,15Z)/20:3n6); TG(15:0/18:3(9Z,12Z,15Z)/20:4(5Z,8Z,11Z,14Z)); TG(15:0/18:3(9Z,12Z,15Z)/22:2(13Z,16Z)); TG(15:0/18:3(9Z,12Z,15Z)/22:4(7Z,10Z,13Z,16Z)); TG(15:0/18:3(9Z,12Z,15Z)/22:5(4Z,7Z,10Z,13Z,16Z)); TG(15:0/18:3(9Z,12Z,15Z)/18:3(9Z,12Z,15Z)); TG(15:0/18:3(9Z,12Z,15Z)/18:4(6Z,9Z,12Z,15Z)); TG(15:0/18:3(9Z,12Z,15Z)/20:4(8Z,11Z,14Z,17Z)); TG(15:0/18:3(9Z,12Z,15Z)/20:5(5Z,8Z,11Z,14Z,17Z)); TG(15:0/18:3(9Z,12Z,15Z)/22:5(7Z,10Z,13Z,16Z,19Z)); TG(15:0/18:3(9Z,12Z,15Z)/22:6(4Z,7Z,10Z,13Z,16Z,19Z)); TG(15:0/18:3(9Z,12Z,15Z)/O-18:0); TG(15:0/18:4(6Z,9Z,12Z,15Z)/15:0); TG(15:0/18:4(6Z,9Z,12Z,15Z)/16:0); TG(15:0/18:4(6Z,9Z,12Z,15Z)/18:0); TG(15:0/18:4(6Z,9Z,12Z,15Z)/20:0); TG(15:0/18:4(6Z,9Z,12Z,15Z)/22:0); TG(15:0/18:4(6Z,9Z,12Z,15Z)/24:0); TG(15:0/18:4(6Z,9Z,12Z,15Z)/14:1(9Z)); TG(15:0/18:4(6Z,9Z,12Z,15Z)/16:1(9Z)); TG(15:0/18:4(6Z,9Z,12Z,15Z)/18:1(11Z)); TG(15:0/18:4(6Z,9Z,12Z,15Z)/18:1(9Z)); TG(15:0/18:4(6Z,9Z,12Z,15Z)/20:1(11Z)); TG(15:0/18:4(6Z,9Z,12Z,15Z)/20:3(5Z,8Z,11Z)); TG(15:0/18:4(6Z,9Z,12Z,15Z)/22:1(13Z)); TG(15:0/18:4(6Z,9Z,12Z,15Z)/24:1(15Z)); TG(15:0/18:4(6Z,9Z,12Z,15Z)/18:2(9Z,12Z)); TG(15:0/18:4(6Z,9Z,12Z,15Z)/18:3(6Z,9Z,12Z)); TG(15:0/18:4(6Z,9Z,12Z,15Z)/20:2n6); TG(15:0/18:4(6Z,9Z,12Z,15Z)/20:3n6); TG(15:0/18:4(6Z,9Z,12Z,15Z)/20:4(5Z,8Z,11Z,14Z)); TG(15:0/18:4(6Z,9Z,12Z,15Z)/22:2(13Z,16Z)); TG(15:0/18:4(6Z,9Z,12Z,15Z)/22:4(7Z,10Z,13Z,16Z)); TG(15:0/18:4(6Z,9Z,12Z,15Z)/22:5(4Z,7Z,10Z,13Z,16Z)); TG(15:0/18:4(6Z,9Z,12Z,15Z)/18:3(9Z,12Z,15Z)); TG(15:0/18:4(6Z,9Z,12Z,15Z)/18:4(6Z,9Z,12Z,15Z)); TG(15:0/18:4(6Z,9Z,12Z,15Z)/20:4(8Z,11Z,14Z,17Z)); TG(15:0/18:4(6Z,9Z,12Z,15Z)/20:5(5Z,8Z,11Z,14Z,17Z)); TG(15:0/18:4(6Z,9Z,12Z,15Z)/22:5(7Z,10Z,13Z,16Z,19Z)); TG(15:0/18:4(6Z,9Z,12Z,15Z)/22:6(4Z,7Z,10Z,13Z,16Z,19Z)); TG(15:0/18:4(6Z,9Z,12Z,15Z)/O-18:0); TG(15:0/20:4(8Z,11Z,14Z,17Z)/15:0); TG(15:0/20:4(8Z,11Z,14Z,17Z)/16:0); TG(15:0/20:4(8Z,11Z,14Z,17Z)/18:0); TG(15:0/20:4(8Z,11Z,14Z,17Z)/20:0); TG(15:0/20:4(8Z,11Z,14Z,17Z)/22:0); TG(15:0/20:4(8Z,11Z,14Z,17Z)/24:0); TG(15:0/20:4(8Z,11Z,14Z,17Z)/14:1(9Z)); TG(15:0/20:4(8Z,11Z,14Z,17Z)/16:1(9Z)); TG(15:0/20:4(8Z,11Z,14Z,17Z)/18:1(11Z)); TG(15:0/20:4(8Z,11Z,14Z,17Z)/18:1(9Z)); TG(15:0/20:4(8Z,11Z,14Z,17Z)/20:1(11Z)); TG(15:0/20:4(8Z,11Z,14Z,17Z)/20:3(5Z,8Z,11Z)); TG(15:0/20:4(8Z,11Z,14Z,17Z)/22:1(13Z)); TG(15:0/20:4(8Z,11Z,14Z,17Z)/24:1(15Z)); TG(15:0/20:4(8Z,11Z,14Z,17Z)/18:2(9Z,12Z)); TG(15:0/20:4(8Z,11Z,14Z,17Z)/18:3(6Z,9Z,12Z)); TG(15:0/20:4(8Z,11Z,14Z,17Z)/20:2n6); TG(15:0/20:4(8Z,11Z,14Z,17Z)/20:3n6); TG(15:0/20:4(8Z,11Z,14Z,17Z)/20:4(5Z,8Z,11Z,14Z)); TG(15:0/20:4(8Z,11Z,14Z,17Z)/22:2(13Z,16Z)); TG(15:0/20:4(8Z,11Z,14Z,17Z)/22:4(7Z,10Z,13Z,16Z)); TG(15:0/20:4(8Z,11Z,14Z,17Z)/22:5(4Z,7Z,10Z,13Z,16Z)); TG(15:0/20:4(8Z,11Z,14Z,17Z)/18:3(9Z,12Z,15Z)); TG(15:0/20:4(8Z,11Z,14Z,17Z)/18:4(6Z,9Z,12Z,15Z)); TG(15:0/20:4(8Z,11Z,14Z,17Z)/20:4(8Z,11Z,14Z,17Z)); TG(15:0/20:4(8Z,11Z,14Z,17Z)/20:5(5Z,8Z,11Z,14Z,17Z)); TG(15:0/20:4(8Z,11Z,14Z,17Z)/22:5(7Z,10Z,13Z,16Z,19Z)); TG(15:0/20:4(8Z,11Z,14Z,17Z)/22:6(4Z,7Z,10Z,13Z,16Z,19Z)); TG(15:0/20:4(8Z,11Z,14Z,17Z)/O-18:0); TG(15:0/20:5(5Z,8Z,11Z,14Z,17Z)/15:0); TG(15:0/20:5(5Z,8Z,11Z,14Z,17Z)/16:0); TG(15:0/20:5(5Z,8Z,11Z,14Z,17Z)/18:0); TG(15:0/20:5(5Z,8Z,11Z,14Z,17Z)/20:0); TG(15:0/20:5(5Z,8Z,11Z,14Z,17Z)/22:0); TG(15:0/20:5(5Z,8Z,11Z,14Z,17Z)/24:0); TG(15:0/20:5(5Z,8Z,11Z,14Z,17Z)/14:1(9Z)); TG(15:0/20:5(5Z,8Z,11Z,14Z,17Z)/16:1(9Z)); TG(15:0/20:5(5Z,8Z,11Z,14Z,17Z)/18:1(11Z)); TG(15:0/20:5(5Z,8Z,11Z,14Z,17Z)/18:1(9Z)); TG(15:0/20:5(5Z,8Z,11Z,14Z,17Z)/20:1(11Z)); TG(15:0/20:5(5Z,8Z,11Z,14Z,17Z)/20:3(5Z,8Z,11Z)); TG(15:0/20:5(5Z,8Z,11Z,14Z,17Z)/22:1(13Z)); TG(15:0/20:5(5Z,8Z,11Z,14Z,17Z)/24:1(15Z)); TG(15:0/20:5(5Z,8Z,11Z,14Z,17Z)/18:2(9Z,12Z)); TG(15:0/20:5(5Z,8Z,11Z,14Z,17Z)/18:3(6Z,9Z,12Z)); TG(15:0/20:5(5Z,8Z,11Z,14Z,17Z)/20:2n6); TG(15:0/20:5(5Z,8Z,11Z,14Z,17Z)/20:3n6); TG(15:0/20:5(5Z,8Z,11Z,14Z,17Z)/20:4(5Z,8Z,11Z,14Z)); TG(15:0/20:5(5Z,8Z,11Z,14Z,17Z)/22:2(13Z,16Z)); TG(15:0/20:5(5Z,8Z,11Z,14Z,17Z)/22:4(7Z,10Z,13Z,16Z)); TG(15:0/20:5(5Z,8Z,11Z,14Z,17Z)/22:5(4Z,7Z,10Z,13Z,16Z)); TG(15:0/20:5(5Z,8Z,11Z,14Z,17Z)/18:3(9Z,12Z,15Z)); TG(15:0/20:5(5Z,8Z,11Z,14Z,17Z)/18:4(6Z,9Z,12Z,15Z)); TG(15:0/20:5(5Z,8Z,11Z,14Z,17Z)/20:4(8Z,11Z,14Z,17Z)); TG(15:0/20:5(5Z,8Z,11Z,14Z,17Z)/20:5(5Z,8Z,11Z,14Z,17Z)); TG(15:0/20:5(5Z,8Z,11Z,14Z,17Z)/22:5(7Z,10Z,13Z,16Z,19Z)); TG(15:0/20:5(5Z,8Z,11Z,14Z,17Z)/22:6(4Z,7Z,10Z,13Z,16Z,19Z)); TG(15:0/20:5(5Z,8Z,11Z,14Z,17Z)/O-18:0); TG(15:0/22:5(7Z,10Z,13Z,16Z,19Z)/15:0); TG(15:0/22:5(7Z,10Z,13Z,16Z,19Z)/16:0); TG(15:0/22:5(7Z,10Z,13Z,16Z,19Z)/18:0); TG(15:0/22:5(7Z,10Z,13Z,16Z,19Z)/20:0); TG(15:0/22:5(7Z,10Z,13Z,16Z,19Z)/22:0); TG(15:0/22:5(7Z,10Z,13Z,16Z,19Z)/24:0); TG(15:0/22:5(7Z,10Z,13Z,16Z,19Z)/14:1(9Z)); TG(15:0/22:5(7Z,10Z,13Z,16Z,19Z)/16:1(9Z)); TG(15:0/22:5(7Z,10Z,13Z,16Z,19Z)/18:1(11Z)); TG(15:0/22:5(7Z,10Z,13Z,16Z,19Z)/18:1(9Z)); TG(15:0/22:5(7Z,10Z,13Z,16Z,19Z)/20:1(11Z)); TG(15:0/22:5(7Z,10Z,13Z,16Z,19Z)/20:3(5Z,8Z,11Z)); TG(15:0/22:5(7Z,10Z,13Z,16Z,19Z)/22:1(13Z)); TG(15:0/22:5(7Z,10Z,13Z,16Z,19Z)/24:1(15Z)); TG(15:0/22:5(7Z,10Z,13Z,16Z,19Z)/18:2(9Z,12Z)); TG(15:0/22:5(7Z,10Z,13Z,16Z,19Z)/18:3(6Z,9Z,12Z)); TG(15:0/22:5(7Z,10Z,13Z,16Z,19Z)/20:2n6); TG(15:0/22:5(7Z,10Z,13Z,16Z,19Z)/20:3n6); TG(15:0/22:5(7Z,10Z,13Z,16Z,19Z)/20:4(5Z,8Z,11Z,14Z)); TG(15:0/22:5(7Z,10Z,13Z,16Z,19Z)/22:2(13Z,16Z)); TG(15:0/22:5(7Z,10Z,13Z,16Z,19Z)/22:4(7Z,10Z,13Z,16Z)); TG(15:0/22:5(7Z,10Z,13Z,16Z,19Z)/22:5(4Z,7Z,10Z,13Z,16Z)); TG(15:0/22:5(7Z,10Z,13Z,16Z,19Z)/18:3(9Z,12Z,15Z)); TG(15:0/22:5(7Z,10Z,13Z,16Z,19Z)/18:4(6Z,9Z,12Z,15Z)); TG(15:0/22:5(7Z,10Z,13Z,16Z,19Z)/20:4(8Z,11Z,14Z,17Z)); TG(15:0/22:5(7Z,10Z,13Z,16Z,19Z)/20:5(5Z,8Z,11Z,14Z,17Z)); TG(15:0/22:5(7Z,10Z,13Z,16Z,19Z)/22:5(7Z,10Z,13Z,16Z,19Z)); TG(15:0/22:5(7Z,10Z,13Z,16Z,19Z)/22:6(4Z,7Z,10Z,13Z,16Z,19Z)); TG(15:0/22:5(7Z,10Z,13Z,16Z,19Z)/O-18:0); TG(15:0/22:6(4Z,7Z,10Z,13Z,16Z,19Z)/15:0); TG(15:0/22:6(4Z,7Z,10Z,13Z,16Z,19Z)/16:0); TG(15:0/22:6(4Z,7Z,10Z,13Z,16Z,19Z)/18:0); TG(15:0/22:6(4Z,7Z,10Z,13Z,16Z,19Z)/20:0); TG(15:0/22:6(4Z,7Z,10Z,13Z,16Z,19Z)/22:0); TG(15:0/22:6(4Z,7Z,10Z,13Z,16Z,19Z)/24:0); TG(15:0/22:6(4Z,7Z,10Z,13Z,16Z,19Z)/14:1(9Z)); TG(15:0/22:6(4Z,7Z,10Z,13Z,16Z,19Z)/16:1(9Z)); TG(15:0/22:6(4Z,7Z,10Z,13Z,16Z,19Z)/18:1(11Z)); TG(15:0/22:6(4Z,7Z,10Z,13Z,16Z,19Z)/18:1(9Z)); TG(15:0/22:6(4Z,7Z,10Z,13Z,16Z,19Z)/20:1(11Z)); TG(15:0/22:6(4Z,7Z,10Z,13Z,16Z,19Z)/20:3(5Z,8Z,11Z)); TG(15:0/22:6(4Z,7Z,10Z,13Z,16Z,19Z)/22:1(13Z)); TG(15:0/22:6(4Z,7Z,10Z,13Z,16Z,19Z)/24:1(15Z)); TG(15:0/22:6(4Z,7Z,10Z,13Z,16Z,19Z)/18:2(9Z,12Z)); TG(15:0/22:6(4Z,7Z,10Z,13Z,16Z,19Z)/18:3(6Z,9Z,12Z)); TG(15:0/22:6(4Z,7Z,10Z,13Z,16Z,19Z)/20:2n6); TG(15:0/22:6(4Z,7Z,10Z,13Z,16Z,19Z)/20:3n6); TG(15:0/22:6(4Z,7Z,10Z,13Z,16Z,19Z)/20:4(5Z,8Z,11Z,14Z)); TG(15:0/22:6(4Z,7Z,10Z,13Z,16Z,19Z)/22:2(13Z,16Z)); TG(15:0/22:6(4Z,7Z,10Z,13Z,16Z,19Z)/22:4(7Z,10Z,13Z,16Z)); TG(15:0/22:6(4Z,7Z,10Z,13Z,16Z,19Z)/22:5(4Z,7Z,10Z,13Z,16Z)); TG(15:0/22:6(4Z,7Z,10Z,13Z,16Z,19Z)/18:3(9Z,12Z,15Z)); TG(15:0/22:6(4Z,7Z,10Z,13Z,16Z,19Z)/18:4(6Z,9Z,12Z,15Z)); TG(15:0/22:6(4Z,7Z,10Z,13Z,16Z,19Z)/20:4(8Z,11Z,14Z,17Z)); TG(15:0/22:6(4Z,7Z,10Z,13Z,16Z,19Z)/20:5(5Z,8Z,11Z,14Z,17Z)); TG(15:0/22:6(4Z,7Z,10Z,13Z,16Z,19Z)/22:5(7Z,10Z,13Z,16Z,19Z)); TG(15:0/22:6(4Z,7Z,10Z,13Z,16Z,19Z)/22:6(4Z,7Z,10Z,13Z,16Z,19Z)); TG(15:0/22:6(4Z,7Z,10Z,13Z,16Z,19Z)/O-18:0); TG(15:0/O-18:0/15:0); TG(15:0/O-18:0/16:0); TG(15:0/O-18:0/18:0); TG(15:0/O-18:0/20:0); TG(15:0/O-18:0/22:0); TG(15:0/O-18:0/24:0); TG(15:0/O-18:0/14:1(9Z)); TG(15:0/O-18:0/16:1(9Z)); TG(15:0/O-18:0/18:1(11Z)); TG(15:0/O-18:0/18:1(9Z)); TG(15:0/O-18:0/20:1(11Z)); TG(15:0/O-18:0/20:3(5Z,8Z,11Z)); TG(15:0/O-18:0/22:1(13Z)); TG(15:0/O-18:0/24:1(15Z)); TG(15:0/O-18:0/18:2(9Z,12Z)); TG(15:0/O-18:0/18:3(6Z,9Z,12Z)); TG(15:0/O-18:0/20:2n6); TG(15:0/O-18:0/20:3n6); TG(15:0/O-18:0/20:4(5Z,8Z,11Z,14Z)); TG(15:0/O-18:0/22:2(13Z,16Z)); TG(15:0/O-18:0/22:4(7Z,10Z,13Z,16Z)); TG(15:0/O-18:0/22:5(4Z,7Z,10Z,13Z,16Z)); TG(15:0/O-18:0/18:3(9Z,12Z,15Z)); TG(15:0/O-18:0/18:4(6Z,9Z,12Z,15Z)); TG(15:0/O-18:0/20:4(8Z,11Z,14Z,17Z)); TG(15:0/O-18:0/20:5(5Z,8Z,11Z,14Z,17Z)); TG(15:0/O-18:0/22:5(7Z,10Z,13Z,16Z,19Z)); TG(15:0/O-18:0/22:6(4Z,7Z,10Z,13Z,16Z,19Z)); TG(16:0/14:0/20:0); TG(16:0/14:0/22:0); TG(16:0/14:0/24:0); TG(16:0/14:0/14:1(9Z)); TG(16:0/14:0/18:1(11Z)); TG(16:0/14:0/20:1(11Z)); TG(16:0/14:0/20:3(5Z,8Z,11Z)); TG(16:0/14:0/22:1(13Z)); TG(16:0/14:0/24:1(15Z)); TG(16:0/14:0/18:3(6Z,9Z,12Z)); TG(16:0/14:0/20:2n6); TG(16:0/14:0/20:3n6); TG(16:0/14:0/20:4(5Z,8Z,11Z,14Z)); TG(16:0/14:0/22:2(13Z,16Z)); TG(16:0/14:0/22:4(7Z,10Z,13Z,16Z)); TG(16:0/14:0/22:5(4Z,7Z,10Z,13Z,16Z)); TG(16:0/14:0/18:3(9Z,12Z,15Z)); TG(16:0/14:0/18:4(6Z,9Z,12Z,15Z)); TG(16:0/14:0/20:4(8Z,11Z,14Z,17Z)); TG(16:0/14:0/20:5(5Z,8Z,11Z,14Z,17Z)); TG(16:0/14:0/22:5(7Z,10Z,13Z,16Z,19Z)); TG(16:0/14:0/22:6(4Z,7Z,10Z,13Z,16Z,19Z)); TG(16:0/14:0/O-18:0); TG(16:0/15:0/16:0); TG(16:0/15:0/18:0); TG(16:0/15:0/20:0); TG(16:0/15:0/22:0); TG(16:0/15:0/24:0); TG(16:0/15:0/14:1(9Z)); TG(16:0/15:0/16:1(9Z)); TG(16:0/15:0/18:1(11Z)); TG(16:0/15:0/18:1(9Z)); TG(16:0/15:0/20:1(11Z)); TG(16:0/15:0/20:3(5Z,8Z,11Z)); TG(16:0/15:0/22:1(13Z)); TG(16:0/15:0/24:1(15Z)); TG(16:0/15:0/18:2(9Z,12Z)); TG(16:0/15:0/18:3(6Z,9Z,12Z)); TG(16:0/15:0/20:2n6); TG(16:0/15:0/20:3n6); TG(16:0/15:0/20:4(5Z,8Z,11Z,14Z)); TG(16:0/15:0/22:2(13Z,16Z)); TG(16:0/15:0/22:4(7Z,10Z,13Z,16Z)); TG(16:0/15:0/22:5(4Z,7Z,10Z,13Z,16Z)); TG(16:0/15:0/18:3(9Z,12Z,15Z)); TG(16:0/15:0/18:4(6Z,9Z,12Z,15Z)); TG(16:0/15:0/20:4(8Z,11Z,14Z,17Z)); TG(16:0/15:0/20:5(5Z,8Z,11Z,14Z,17Z)); TG(16:0/15:0/22:5(7Z,10Z,13Z,16Z,19Z)); TG(16:0/15:0/22:6(4Z,7Z,10Z,13Z,16Z,19Z)); TG(16:0/15:0/O-18:0); TG(16:0/16:0/22:0); TG(16:0/16:0/24:0); TG(16:0/16:0/14:1(9Z)); TG(16:0/16:0/20:3(5Z,8Z,11Z)); TG(16:0/16:0/22:1(13Z)); TG(16:0/16:0/24:1(15Z)); TG(16:0/16:0/18:3(6Z,9Z,12Z)); TG(16:0/16:0/20:2n6); TG(16:0/16:0/20:3n6); TG(16:0/16:0/22:2(13Z,16Z)); TG(16:0/16:0/22:4(7Z,10Z,13Z,16Z)); TG(16:0/16:0/22:5(4Z,7Z,10Z,13Z,16Z)); TG(16:0/16:0/18:4(6Z,9Z,12Z,15Z)); TG(16:0/16:0/20:4(8Z,11Z,14Z,17Z)); TG(16:0/16:0/20:5(5Z,8Z,11Z,14Z,17Z)); TG(16:0/16:0/22:5(7Z,10Z,13Z,16Z,19Z)); TG(16:0/16:0/O-18:0); TG(16:0/18:0/16:0); TG(16:0/18:0/22:0); TG(16:0/18:0/24:0); TG(16:0/18:0/14:1(9Z)); TG(16:0/18:0/16:1(9Z)); TG(16:0/18:0/18:1(11Z)); TG(16:0/18:0/20:3(5Z,8Z,11Z)); TG(16:0/18:0/22:1(13Z)); TG(16:0/18:0/24:1(15Z)); TG(16:0/18:0/18:3(6Z,9Z,12Z)); TG(16:0/18:0/20:2n6); TG(16:0/18:0/20:3n6); TG(16:0/18:0/22:2(13Z,16Z)); TG(16:0/18:0/22:4(7Z,10Z,13Z,16Z)); TG(16:0/18:0/22:5(4Z,7Z,10Z,13Z,16Z)); TG(16:0/18:0/18:3(9Z,12Z,15Z)); TG(16:0/18:0/18:4(6Z,9Z,12Z,15Z)); TG(16:0/18:0/20:4(8Z,11Z,14Z,17Z)); TG(16:0/18:0/20:5(5Z,8Z,11Z,14Z,17Z)); TG(16:0/18:0/22:5(7Z,10Z,13Z,16Z,19Z)); TG(16:0/18:0/22:6(4Z,7Z,10Z,13Z,16Z,19Z)); TG(16:0/18:0/O-18:0); TG(16:0/20:0/16:0); TG(16:0/20:0/18:0); TG(16:0/20:0/22:0); TG(16:0/20:0/24:0); TG(16:0/20:0/14:1(9Z)); TG(16:0/20:0/16:1(9Z)); TG(16:0/20:0/18:1(11Z)); TG(16:0/20:0/18:1(9Z)); TG(16:0/20:0/20:3(5Z,8Z,11Z)); TG(16:0/20:0/22:1(13Z)); TG(16:0/20:0/24:1(15Z)); TG(16:0/20:0/18:2(9Z,12Z)); TG(16:0/20:0/18:3(6Z,9Z,12Z)); TG(16:0/20:0/20:2n6); TG(16:0/20:0/20:3n6); TG(16:0/20:0/22:2(13Z,16Z)); TG(16:0/20:0/22:4(7Z,10Z,13Z,16Z)); TG(16:0/20:0/22:5(4Z,7Z,10Z,13Z,16Z)); TG(16:0/20:0/18:3(9Z,12Z,15Z)); TG(16:0/20:0/18:4(6Z,9Z,12Z,15Z)); TG(16:0/20:0/20:4(8Z,11Z,14Z,17Z)); TG(16:0/20:0/20:5(5Z,8Z,11Z,14Z,17Z)); TG(16:0/20:0/22:5(7Z,10Z,13Z,16Z,19Z)); TG(16:0/20:0/22:6(4Z,7Z,10Z,13Z,16Z,19Z)); TG(16:0/20:0/O-18:0); TG(16:0/22:0/16:0); TG(16:0/22:0/18:0); TG(16:0/22:0/20:0); TG(16:0/22:0/22:0); TG(16:0/22:0/24:0); TG(16:0/22:0/14:1(9Z))